Path2Models BMID000000142026: Biosynthesis of vancomycin group antibiotics
Organism: Synechococcus sp. (strain WH8102)
1 reaction and 2 genes.
The model assigns no subsystems; reactions are grouped by the KEGG pathway of their KEGG reaction, so a group may be only a fragment of its pathway. Arrows are two-way because the pipeline did not curate directions.

reaction | equation | compartment | EC | gene rule | PMID
dTDPglucose 4,6-hydro-lyase | H2O + dTDP-4-dehydro-6-deoxy-alpha-D-glucose ⇌ dTDP-alpha-D-glucose | intracellular | 4.2.1.46 | SYNW0198 or SYNW0646 | -

Genes: SYNW0198, SYNW0646